Phenylpropanoid biosynthesis in Pseudomonas aeruginosa AH16
Subsystem of AGORA2 Pseudomonas aeruginosa AH16, a genome-scale metabolic model of Pseudomonas aeruginosa AH16, version 2.01. It holds 4 reactions and 2 genes.
Reactions are grouped by the subsystem they have in other AGORA2 strains.

1. Coniferyl aldehyde:NADP oxidoreductase (CALDHOR)
   Coniferaldehyde + H2O + NADP+ <-> Ferulate + 2 H+ + NADPH  (cytoplasm)
   Genes: WP_016852146.1 or B223_RS0121305

2. Coniferyl aldehyde:NAD oxidoreductase (CALDOR)
   Coniferaldehyde + H2O + NAD+ <-> Ferulate + 2 H+ + NADH  (cytoplasm)
   Genes: B223_RS0121305 or WP_016852146.1

3. sinapoyl aldehyde:NADP oxidoreductase (SALDOR)
   H2O + NADP+ + Sinapaldehyde <-> 2 H+ + NADPH + Sinapate  (cytoplasm)
   Genes: B223_RS0121305 or WP_016852146.1

4. sinapoyl aldehyde:NAD oxidoreductase (SPLALDOR)
   H2O + NAD+ + Sinapaldehyde <-> 2 H+ + NADH + Sinapate  (cytoplasm)
   Genes: WP_016852146.1 or B223_RS0121305